Path2Models BMID000000141042: Benzoxazinoid biosynthesis
Organism: Pseudomonas fluorescens F113
1 reaction and 1 gene.
The model assigns no subsystems; reactions are grouped by the KEGG pathway of their KEGG reaction, so a group may be only a fragment of its pathway. Arrows are two-way because the pipeline did not curate directions.

1. (1S,2R)-1-C-(indol-3-yl)glycerol 3-phosphate D-glyceraldehyde-3-phosphate-lyase, EC 4.1.2.8, 4.2.1.20
   indole + D-glyceraldehyde 3-phosphate ⇌ (1S,2R)-1-C-(indol-3-yl)glycerol 3-phosphate(2-)  (intracellular)
   Genes: PSF113_0140